Two-component system - Clostridium felsineum DSM 7320
KEGG pathway crw02020
Organism: Clostridium felsineum DSM 7320 (Prokaryotes > Bacteria > Clostridia > Clostridium)
Projected from a reference pathway through KEGG orthologs, so not all of it need apply to this organism.
Class: Environmental Information Processing > Signal transduction

[Interactions and regulation (reference wiring, genes placed by orthology)]
* Orthophosphate is linked to rcsC_7 (relation type not given).
* rcsC_7 activates phoP by phosphorylation.
* sasA_1 activates cssR by phosphorylation.
* cssR induces expression of CROST_030740 [degP].
* Potassium cation activates kdpD.
* kdpD activates kdpE by phosphorylation.
* kdpE induces expression of kdpA, kdpB and kdpC.
* CROST_043370 [ydfH] activates degU by phosphorylation.
* degU induces expression of ydfJ.
* rpoN induces expression of CROST_025860 [pilA].
* sasA_3/graS_3 activates graR_1/graR_4 by phosphorylation.
* graR_1/graR_4 induces expression of yxdL_2/yxdL_5 and bceB/yxdM_3.
* The complex of cheA_1/cheA_2 + mcpB_1 group (mcpB_1, mcpB_2, yoaH_1, yoaH_2, mcpB_4, mcpB_6, CROST_001230 [mcp], CROST_003180 [mcp], CROST_005070 [mcp], CROST_007890 [mcp], CROST_013590 [mcp], CROST_019560 [mcp], CROST_026480 [mcp], CROST_031220 [mcp], CROST_032280 [mcp], CROST_043490 [mcp]) + cheW_1/cheW_2/cheW_3 activates cheY_1/cheY_2/cheY_3, cheB_2 and cheV by phosphorylation.
* cheB_2 inhibits mcpB_1 group by demethylation.
* cheR_1/cheR_2 activates mcpB_1 group by methylation.
* sasA_16 activates arlR by phosphorylation.
* CROST_002810 [agrC] activates agrA by phosphorylation.
* CROST_005160 [yesM]/CROST_031630 [yesM] activates rssB_1/rssB_4 by phosphorylation.
* CROST_020160 [flgM] inhibits sigD.

[Genes]
* rcsC_7 (CROST_022790): Sensor histidine kinase RcsC [K07636; EC 2.7.13.3]
* phoP (CROST_022780): Alkaline phosphatase synthesis transcriptional regulatory protein PhoP [K07658]
* pstS1 (CROST_022820): Phosphate-binding protein PstS 1 [K02040]
* sasA_1 (CROST_000770): Adaptive-response sensory-kinase SasA [K07650; EC 2.7.13.3]
* cssR (CROST_000780): Transcriptional regulatory protein CssR [K07770]
* CROST_030740: hypothetical protein [K04771; EC 3.4.21.107]
* hag_1 (CROST_020270): Flagellin [K02406]
* hag_2 (CROST_020780): Flagellin [K02406]
* flaB3 (CROST_026070): Flagellar filament 30.7 kDa core protein [K02406]
* sigD (CROST_021020): RNA polymerase sigma-D factor [K02405]
* pomA (CROST_005930): Chemotaxis protein PomA [K02556]
* kdpD (CROST_000930): Sensor protein KdpD [K07646; EC 2.7.13.3]
* kdpE (CROST_000920): KDP operon transcriptional regulatory protein KdpE [K07667]
* kdpA (CROST_000970): Potassium-transporting ATPase potassium-binding subunit [K01546]
* kdpB (CROST_000960): Potassium-transporting ATPase ATP-binding subunit [K01547; EC 7.2.2.6]
* kdpC (CROST_000950): Potassium-transporting ATPase KdpC subunit [K01548]
* srrA_5 (CROST_041050): Transcriptional regulatory protein SrrA [K07775]
* dnaA_1 (CROST_001990): Chromosomal replication initiator protein DnaA [K02313]
* yxdL_2 (CROST_004960): ABC transporter ATP-binding protein YxdL [K11631]
* yxdL_5 (CROST_039590): ABC transporter ATP-binding protein YxdL [K11631]
* bceB (CROST_004970): Bacitracin export permease protein BceB [K11632]
* yxdM_3 (CROST_039580): ABC transporter permease protein YxdM [K11632]
* sasA_3 (CROST_004950): Adaptive-response sensory-kinase SasA [K19081; EC 2.7.13.3]
* graS_3 (CROST_039560): Sensor histidine kinase GraS [K19081; EC 2.7.13.3]
* graR_1 (CROST_004940): Response regulator protein GraR [K19082]
* graR_4 (CROST_039570): Response regulator protein GraR [K19082]
* rcsC_8 (CROST_030750): Sensor histidine kinase RcsC [K18345; EC 2.7.13.3]
* CROST_042060: hypothetical protein [K07260; EC 3.4.17.14]
* sasA_16 (CROST_032070): Adaptive-response sensory-kinase SasA [K18940; EC 2.7.13.3]
* arlR (CROST_032080): Response regulator ArlR [K18941]
* nisB (CROST_000290): Nisin biosynthesis protein NisB [K20483; EC 3.13.2.4]
* CROST_000280: hypothetical protein [K20484; EC 3.13.2.4]
* CROST_045100: Putative multidrug export ATP-binding/permease protein [K20485]
* spo0A (CROST_025560): Stage 0 sporulation protein [K07699]
* citE (CROST_047630): Citrate lyase subunit beta [K01644; EC 4.1.3.34]
* citX (CROST_047600): apo-citrate lyase phosphoribosyl-dephospho-CoA transferase [K05964; EC 2.7.7.61]
* citG (CROST_047610): 2-(5''-triphosphoribosyl)-3'-dephosphocoenzyme-A synthase [K05966; EC 2.4.2.52]
* mleS_2 (CROST_026550): Malolactic enzyme [K00027; EC 1.1.1.38]
* cimH (CROST_010960): Citrate/malate transporter [K11616]
* ypdB_1 (CROST_021400): Transcriptional regulatory protein YpdB [K07705]
* natA (CROST_044510): ABC transporter ATP-binding protein NatA [K09697; EC 7.2.2.4]
* natB (CROST_044500): ABC transporter permease protein NatB [K09696]
* agrB (CROST_002790): Accessory gene regulator protein [K07813]
* CROST_002810: hypothetical protein [K07706; EC 2.7.13.3]
* agrA (CROST_002820): Accessory gene regulator protein [K07707]
* csrA (CROST_020210): Translational regulator CsrA [K03563]
* CROST_043370: hypothetical protein [K11623; EC 2.7.13.3]
* degU (CROST_043360): Transcriptional regulatory protein DegU [K11624]
* ydfJ (CROST_043380): Membrane protein YdfJ [K11625]
* CROST_016460: hypothetical protein [K02283; EC 7.4.2.8]
* CROST_024780: hypothetical protein [K02283; EC 7.4.2.8]
* nrgB (CROST_011440): Nitrogen regulatory PII-like protein [K04751]
* glnA (CROST_034140): Glutamine synthetase [K01915; EC 6.3.1.2]
* ctfA (CROST_023570): Butyrate--acetoacetate CoA-transferase subunit [K01034; EC 2.8.3.8, 2.8.3.9]
* ctfB (CROST_023580): Butyrate--acetoacetate CoA-transferase subunit [K01035; EC 2.8.3.8, 2.8.3.9]
* thlA (CROST_037340): Acetyl-CoA acetyltransferase [K00626; EC 2.3.1.9]
* rpoN (CROST_011750): RNA polymerase sigma-54 factor [K03092]
* CROST_025860: hypothetical protein [K02650]
* cheR_1 (CROST_003190): Chemotaxis protein methyltransferase [K00575; EC 2.1.1.80]
* cheR_2 (CROST_020090): Chemotaxis protein methyltransferase [K00575; EC 2.1.1.80]
* CROST_001230: hypothetical protein [K03406]
* CROST_003180: hypothetical protein [K03406]
* CROST_005070: hypothetical protein [K03406]
* CROST_007890: hypothetical protein [K03406]
* mcpB_1 (CROST_009360): Methyl-accepting chemotaxis protein McpB [K03406]
* CROST_013590: hypothetical protein [K03406]
* mcpB_2 (CROST_014580): Methyl-accepting chemotaxis protein McpB [K03406]
* yoaH_1 (CROST_017550): Putative methyl-accepting chemotaxis protein YoaH [K03406]
* yoaH_2 (CROST_019540): Putative methyl-accepting chemotaxis protein YoaH [K03406]
* CROST_019560: hypothetical protein [K03406]
* CROST_026480: hypothetical protein [K03406]
* mcpB_4 (CROST_028150): Methyl-accepting chemotaxis protein McpB [K03406]
* CROST_031220: hypothetical protein [K03406]
* CROST_032280: hypothetical protein [K03406]
* mcpB_6 (CROST_036700): Methyl-accepting chemotaxis protein McpB [K03406]
* CROST_043490: hypothetical protein [K03406]
* cheW_1 (CROST_003170): Chemotaxis protein CheW [K03408]
* cheW_2 (CROST_020060): Chemotaxis protein CheW [K03408]
* cheW_3 (CROST_020130): Chemotaxis protein CheW [K03408]
* cheA_1 (CROST_003160): Chemotaxis protein CheA [K03407; EC 2.7.13.3]
* cheA_2 (CROST_020100): Chemotaxis protein CheA [K03407; EC 2.7.13.3]
* cheY_1 (CROST_003150): Chemotaxis protein CheY [K03413]
* cheY_2 (CROST_003210): Chemotaxis protein CheY [K03413]
* cheY_3 (CROST_020120): Chemotaxis protein CheY [K03413]
* cheB_2 (CROST_020080): Protein-glutamate methylesterase/protein-glutamine glutaminase [K03412; EC 3.1.1.61, 3.5.1.44]
* cheV (CROST_017920): Chemotaxis protein CheV [K03415]
* CROST_005160: hypothetical protein [K07718; EC 2.7.13.3]
* CROST_031630: hypothetical protein [K07718; EC 2.7.13.3]
* rssB_1 (CROST_005170): Regulator of RpoS [K07720]
* rssB_4 (CROST_031620): Regulator of RpoS [K07720]
* mnaA (CROST_037350): UDP-N-acetylglucosamine 2-epimerase [K01791; EC 5.1.3.14]
* CROST_008120: hypothetical protein [K01051; EC 3.1.1.11]
* pemA_1 (CROST_031500): Pectinesterase [K01051; EC 3.1.1.11]
* pemA_2 (CROST_031510): Pectinesterase [K01051; EC 3.1.1.11]
* pemA_3 (CROST_031540): Pectinesterase [K01051; EC 3.1.1.11]
* celK (CROST_010310): Cellulose 1,4-beta-cellobiosidase [K01179; EC 3.2.1.4]
* CROST_011730: hypothetical protein [K01179; EC 3.2.1.4]
* CROST_013220: Endoglucanase [K01179; EC 3.2.1.4]
* engD_1 (CROST_013690): Endoglucanase
* engD_2 (CROST_013700): Endoglucanase
* CROST_014610: hypothetical protein [K01179; EC 3.2.1.4]
* celCCG (CROST_014620): Endoglucanase G [K01179; EC 3.2.1.4]
* celA_2 (CROST_034180): Endoglucanase
* CROST_047580: hypothetical protein [K01179; EC 3.2.1.4]
* CROST_020160: hypothetical protein [K02398]
